blankName (saracardoso/Metabolic_Models): Oxidative phosphorylation
Organism: Homo sapiens
10 reactions and 100 genes.

- H2O + PPi → H+ + 2 Pi in the endoplasmic reticulum. MAR03975 (EC 3.6.1.1), encoded by LHPP or PPA2 or PRUNE1 or PPA1. PMID 10542310, 16300924. Closed in the default model.
- H2O + PPi → H+ + 2 Pi in the cytosol. MAR03977 (EC 3.6.1.1), encoded by LHPP or PPA2 or PRUNE1 or PPA1. PMID 10542310, 16300924. Closed in the default model.
- H2O + PPi → H+ + 2 Pi in the peroxisome. MAR03979 (EC 3.6.1.1), encoded by LHPP or PPA2 or PRUNE1 or PPA1. PMID 10542310, 16300924. Closed in the default model.
- FADH2 + ubiquinone → FAD + ubiquinol in the mitochondria. MAR06911 (EC 1.5.5.1), encoded by ETFB or ETFA or SDHC or ETFDH. Closed in the default model.
- H2O + PPi → H+ + 2 Pi in the mitochondria. MAR06912 (EC 3.6.1.1), encoded by LHPP or PPA2 or PRUNE1 or PPA1. PMID 10542310, 16300924.
- ADP [mitochondria] + Pi [mitochondria] + 3 H+ [inner mitochondria] → ATP [mitochondria] + 2 H+ [mitochondria] + H2O [mitochondria]. MAR06916 (EC 3.6.1.3, 3.6.1.5, 3.6.3.1, 3.6.3.10, 3.6.3.14, 3.6.3.8, 3.6.3.9, 3.6.4.3, 3.6.4.4, 3.6.4.6, 3.6.4.12, 3.6.4.13), encoded by ATP5F1D and ATP5F1B and ATP5PB and ATP5F1E and ATP5MC2 and ATP5F1A and ATP5MC3 and ATP5PF and ATP5MJ and ATP5MC1 and ATP5F1C and ATP5MG and ATP5PD and ATP5ME and ATP5MK and MT-ATP6 and MT-ATP8 and ATP5MF and ATP5PO. PMID 2687158.
- 5 H+ [mitochondria] + NADH [mitochondria] + ubiquinone [mitochondria] → NAD+ [mitochondria] + ubiquinol [mitochondria] + 4 H+ [inner mitochondria]. MAR06921 (EC 1.6.5.3), encoded by NDUFAB1 and NDUFS1 and NDUFB4 and NDUFB2 and NDUFB7 and NDUFC1 and NDUFS8 and NDUFS7 and NDUFB3 and NDUFA8 and NDUFA1 and NDUFA5 and NDUFA10 and NDUFA2 and NDUFB5 and NDUFA9 and NDUFB10 and NDUFS6 and NDUFB11 and NDUFB9 and NDUFC2 and NDUFS2 and NDUFV3 and NDUFS4 and NDUFB6 and NDUFB8 and NDUFV1 and NDUFS5 and NDUFA3 and NDUFA11 and NDUFV2 and NDUFB1 and NDUFA12 and NDUFA6 and NDUFA13 and COXFA4 and MT-ND6 and MT-ND2 and MT-ND5 and MT-ND3 and MT-ND4 and MT-ND1 and MT-ND4L and NDUFS3. PMID 8443209.
- 4 ferrocytochrome C [mitochondria] + 8 H+ [mitochondria] + O2 [mitochondria] → 4 ferricytochrome C [mitochondria] + 2 H2O [mitochondria] + 4 H+ [inner mitochondria]. MAR06914 (EC 1.9.3.1), encoded by COX6A1 and COX7A2 and COX6B1 and COX7C and COX4I2 and COX4I1 and COX7B and COX5B and COX6A2 and COX6B2 and COX7A1 and COX6C and COX7B2 and COX8A and COX5A and COX8C and MT-CO2 and MT-CO1 and MT-CO3. PMID 3030416. Closed in the default model.
- 2 ferricytochrome C [mitochondria] + 2 H+ [mitochondria] + ubiquinol [mitochondria] → 2 ferrocytochrome C [mitochondria] + ubiquinone [mitochondria] + 4 H+ [inner mitochondria]. MAR06918 (EC 1.10.2.2), encoded by UQCRC1 and UQCR11 and UQCRC2 and UQCRB and UQCRQ and UQCRFS1 and UQCRH and CYC1 and UQCR10 and MT-CYB. PMID 459885.
- 4 ferrocytochrome C [mitochondria] + 7.92 H+ [mitochondria] + O2 [mitochondria] → 4 ferricytochrome C [mitochondria] + 1.96 H2O [mitochondria] + 0.02 O2- [mitochondria] + 4 H+ [inner mitochondria]. CYOOm3i, encoded by COX6A1 and COX7A2 and COX6B1 and COX7C and COX4I2 and COX4I1 and COX7B and COX5B and COX6A2 and COX6B2 and COX7A1 and COX6C and COX7B2 and COX8A and COX5A and COX8C and MT-CO2 and MT-CO1 and MT-CO3.